One subsystem of AGORA2 Haemophilus influenzae R2866, a genome-scale metabolic model of Haemophilus influenzae R2866, version 2.01: 18 reactions and 18 genes.
Reactions are grouped by the subsystem they have in other AGORA2 strains.

reaction | equation | compartment | EC | gene rule | PMID
Methyltransferase | 5 Methyltetrahydropteroyltri L glutamate + S-Adenosyl-L-homocysteine + H+ <-> S-Adenosyl-L-methionine + Tetrahydropteroyltri L glutamate | cytoplasm | 2.1.1.- | R2866_RS03115 or R2866_RS03785 | -
S-adenosylhomocysteine nucleosidase reversible | S-Adenosyl-L-homocysteine + H2O <-> Adenine + S-Ribosyl-L-homocysteine | cytoplasm | 3.2.2.9 | R2866_RS05950 and R2866_RS05950 | -
S-ribosylhomocysteine cleavage enzyme | S-Ribosyl-L-homocysteine -> 4,5-dihydroxy-2,3-pentanedione + L-homocysteine | cytoplasm | 4.4.1.21 | R2866_RS00420 | -
Cystathionine Beta-Synthase | L-homocysteine + L-serine -> L-cystathionine + H2O | cytoplasm | 4.2.1.22 | 262728.5.575_5.peg | -
cystathionine b-lyase | L-cystathionine + H2O -> L-homocysteine + Ammonium + Pyruvate | cytoplasm | 4.4.1.8 | 262728.5.1893_18.peg | -
Methionine Synthase | 5-Methyltetrahydrofolate + L-homocysteine -> H+ + L-methionine + 5,6,7,8-Tetrahydrofolate | cytoplasm | 2.1.1.13 | 262728.5.512.peg or 262728.5.513.peg | -
Methionine Adenosyltransferase | ATP + H2O + L-methionine -> S-Adenosyl-L-methionine + phosphate + Diphosphate | cytoplasm | 2.5.1.6 | R2866_RS06160 | -
L-methionine-S-oxide reductase, reversible | L-Methionine Sulfoxide + Reduced thioredoxin <-> H2O + L-methionine + Oxidized thioredoxin | cytoplasm | 1.8.4.13, 1.8.4.14 | R2866_RS04690 | -
cysteine synthase (Thiosulfate) | O-Acetyl-L-serine + Reduced thioredoxin + thiosulfate(2-) <-> Acetate + L-cysteine + H+ + Sulfite + Oxidized thioredoxin | cytoplasm | 2.5.1.47 | R2866_RS06495 | -
Cysteine Desulfhydrase | L-cysteine + H2O -> Hydrogen sulfide + Ammonium + Pyruvate | cytoplasm | 4.4.1.1 | R2866_RS02350 | -
cysteine synthase | O-Acetyl-L-serine + Hydrogen sulfide -> Acetate + L-cysteine + H+ | cytoplasm | 2.5.1.47 | 262728.5.575_5.peg | -
O-Acetyl-L-homoserine succinate-lyase (adding cysteine) | O-Acetyl-L-homoserine + L-cysteine -> Acetate + L-cystathionine + H+ | cytoplasm | 2.5.1.48 | 262728.5.1268.peg | -
O-succinylhomoserine lyase reversible | L-cysteine + O-Succinyl-L-homoserine <-> L-cystathionine + H+ + Succinate | cytoplasm | 4.2.99.9 | R2866_RS03100 | -
O-succinylhomoserine lyase (elimination), reversible | H2O + O-Succinyl-L-homoserine <-> 2-Oxobutanoate + H+ + Ammonium + Succinate | cytoplasm | 4.2.99.9 | R2866_RS03100 | -
5 methyltetrahydropteroyltriglutamate homocysteine S methyltransferase | 5 Methyltetrahydropteroyltri L glutamate + L-homocysteine -> L-methionine + Tetrahydropteroyltri L glutamate | cytoplasm | 2.1.1.14 | 262728.5.1139_18.peg | -
homoserine O-trans-acetylase | Acetyl-CoA + L-homoserine <-> O-Acetyl-L-homoserine + CoA | cytoplasm | 2.3.1.31 | 262728.5.1043.peg | -
Serine acetyltransferase (EC 2.3.1.30) | Acetyl-CoA + L-serine -> O-Acetyl-L-serine + CoA | cytoplasm | 2.3.1.30 | 262728.5.167_1.peg | -
L-Serine Ammonia-Lyase Ec:4.3.1.17 | L-serine -> Ammonium + Pyruvate | cytoplasm | 4.3.1.17 | R2866_RS01460 and R2866_RS01460 | -

Genes: R2866_RS03115, R2866_RS03785, R2866_RS05950, R2866_RS02350, 262728.5.575_5.peg, R2866_RS06495, 262728.5.1893_18.peg, 262728.5.1043.peg, R2866_RS06160, 262728.5.1268.peg, 262728.5.512.peg, 262728.5.513.peg, R2866_RS04690, 262728.5.1139_18.peg, R2866_RS00420, 262728.5.167_1.peg, R2866_RS03100, R2866_RS01460

Subsystem: Methionine and cysteine metabolism